Path2Models BMID000000140259: D-Arginine and D-ornithine metabolism
Organism: Bacillus amyloliquefaciens LL3
3 reactions and 1 gene.
The model assigns no subsystems; reactions are grouped by the KEGG pathway of their KEGG reaction, so a group may be only a fragment of its pathway. Arrows are two-way because the pipeline did not curate directions.

1. D-Arginine:2-oxoglutarate aminotransferase, EC 2.6.1.21
   D-argininium(1+) + a 2-oxocarboxylate ⇌ 5-guanidino-2-oxopentanoate + a D-amino acid  (intracellular)
   Genes: LL3_01047

2. D-Ornithine:2-oxoglutarate aminotransferase, EC 2.6.1.21
   D-ornithinium(1+) + a 2-oxocarboxylate ⇌ 5-amino-2-oxopentanoic acid zwitterion + a D-amino acid  (intracellular)
   Genes: LL3_01047

3. D-Ornithine:oxygen oxidoreductase (deaminating), EC 1.4.3.3
   NH4(+) + 5-amino-2-oxopentanoic acid zwitterion + hydrogen peroxide ⇌ D-ornithinium(1+) + H2O + dioxygen  (intracellular)
   Genes: LL3_01047